AGORA2 Enterococcus faecalis ERV85: Glutamate metabolism
Organism: Enterococcus faecalis ERV85
8 reactions and 11 genes.

1. D-Glutamate hydro-lyase (cyclizing)
   D-Glutamate <=> 5-Oxo-D-proline + H2O  (cytosol)
   Genes: WP_002382323.1 or HMPREF1342_RS15425

2. glutamate racemase, EC 5.1.1.3
   D-Glutamate <=> L-glutamate  (cytosol)
   Genes: 1134799.3.1152.peg

3. L-Alanine Transaminase, EC 2.6.1.2
   2-Oxoglutarate + L-alanine <=> L-glutamate + Pyruvate  (cytosol)
   Genes: 1134799.3.961.peg

4. ATP:L-glutamate 1-phosphotransferase
   ATP + L-glutamate + H+ <=> ADP + L-Glutamyl 1-phosphate  (cytosol)
   Genes: WP_002357094.1 or HMPREF1342_RS11080

5. Glutamine Synthetase, EC 6.3.1.2
   ATP + L-glutamate + Ammonium => ADP + L-glutamine + H+ + phosphate  (cytosol)
   Genes: 1134799.3.1449_18.peg

6. L-Glutamate:NADP+ oxidoreductase (transaminating), EC 1.4.1.13
   2 L-glutamate + NADP+ <=> 2-Oxoglutarate + L-glutamine + H+ + NADPH  (cytosol)
   Genes: (HMPREF1342_RS06315 or HMPREF1342_RS06215) and unknown gene

7. glutamate synthase (NADH2), EC 1.4.1.13
   2-Oxoglutarate + L-glutamine + H+ + NADH => 2 L-glutamate + NAD+  (cytosol)
   Genes: 1134799.3.441_2.peg or 1134799.3.462_2.peg

8. 1-pyrroline-5-carboxylate dehydrogenase, EC 1.5.1.12
   1-Pyrroline-5-carboxylate + 2 H2O + NAD+ => L-glutamate + H+ + NADH  (cytosol)